# Thiamine metabolism - Staphylococcus haemolyticus Sh29/312/L2
KEGG pathway shh00730
Organism: Staphylococcus haemolyticus Sh29/312/L2 (Prokaryotes > Bacteria > Bacilli > Staphylococcus)
Derived from the reference map by orthology, which does not show that the pathway is active here.
Class: Metabolism > Metabolism of cofactors and vitamins

[Thiamine salvage pathway, HMP/HET => TMP (module M00899, complete in this genome)]
1) 5-(2-Hydroxyethyl)-4-methylthiazole => 4-Methyl-5-(2-phosphooxyethyl)thiazole. ATP + 5-(2-Hydroxyethyl)-4-methylthiazole <=> ADP + 4-Methyl-5-(2-phosphooxyethyl)thiazole (R04448, EC 2.7.1.50). Catalysed by hydroxyethylthiazole kinase: thiM (ShL2_00833).
2) New starting compound: 4-Amino-5-hydroxymethyl-2-methylpyrimidine => 4-Amino-2-methyl-5-(phosphooxymethyl)pyrimidine. ATP + 4-Amino-5-hydroxymethyl-2-methylpyrimidine <=> ADP + 4-Amino-2-methyl-5-(phosphooxymethyl)pyrimidine (R03471, EC 2.7.1.49). Catalysed by hydroxymethylpyrimidine/phosphomethylpyrimidine kinase: thiD (ShL2_00832).
3) 4-Amino-2-methyl-5-(phosphooxymethyl)pyrimidine => 4-Amino-5-hydroxymethyl-2-methylpyrimidine diphosphate. ATP + 4-Amino-2-methyl-5-(phosphooxymethyl)pyrimidine <=> ADP + 4-Amino-5-hydroxymethyl-2-methylpyrimidine diphosphate (R04509, EC 2.7.4.7). Catalysed by hydroxymethylpyrimidine/phosphomethylpyrimidine kinase: thiD.
4) 4-Amino-5-hydroxymethyl-2-methylpyrimidine diphosphate + 4-Methyl-5-(2-phosphooxyethyl)thiazole => Thiamin monophosphate. 4-Amino-5-hydroxymethyl-2-methylpyrimidine diphosphate + 4-Methyl-5-(2-phosphooxyethyl)thiazole <=> Diphosphate + Thiamin monophosphate (R03223, EC 2.5.1.3). Catalysed by thiamine-phosphate pyrophosphorylase: thiE (ShL2_00834).

[Thiamine biosynthesis, prokaryotes, AIR (+ DXP/glycine) => TMP/TPP (module M00895, partly present)]
1) Sulfur-carrier protein => Adenylyl-[sulfur-carrier protein]. Sulfur-carrier protein + ATP <=> Adenylyl-[sulfur-carrier protein] + Diphosphate (R07459, EC 2.7.7.73). Catalysed by sulfur carrier protein ThiS adenylyltransferase: ShL2_00456.
2) Adenylyl-[sulfur-carrier protein] => Thiocarboxy-[sulfur-carrier protein]. [Enzyme]-S-sulfanylcysteine + Adenylyl-[sulfur-carrier protein] + Reduced acceptor <=> AMP + Thiocarboxy-[sulfur-carrier protein] + [Enzyme]-cysteine + Acceptor (R07461, EC 2.8.1.4). Catalysed by tRNA uracil 4-sulfurtransferase: thiI (ShL2_01095).
3) New starting compound: Glycine => Iminoglycine. Glycine + Oxygen <=> Iminoglycine + Hydrogen peroxide (R07463, EC 1.4.3.19). Catalysed by glycine oxidase: thiO (ShL2_00459).
4) 1-Deoxy-D-xylulose 5-phosphate + Iminoglycine + Thiocarboxy-[sulfur-carrier protein] => 2-[(2R,5Z)-2-Carboxy-4-methylthiazol-5(2H)-ylidene]ethyl phosphate. 1-Deoxy-D-xylulose 5-phosphate + Iminoglycine + Thiocarboxy-[sulfur-carrier protein] <=> 2-[(2R,5Z)-2-Carboxy-4-methylthiazol-5(2H)-ylidene]ethyl phosphate + Sulfur-carrier protein + 2 H2O (R10247, EC 2.8.1.10). Catalysed by thiazole synthase: thiG (ShL2_00457).
5) 2-[(2R,5Z)-2-Carboxy-4-methylthiazol-5(2H)-ylidene]ethyl phosphate <=> 2-(2-Carboxy-4-methylthiazol-5-yl)ethyl phosphate (R09977, EC 5.3.99.10). Catalysed by thiazole tautomerase (transcriptional regulator TenI): tenI (ShL2_00460).
6) New starting compound: Aminoimidazole ribotide => 4-Amino-2-methyl-5-(phosphooxymethyl)pyrimidine. Reaction R03472. No gene is listed for this step.
7) 4-Amino-2-methyl-5-(phosphooxymethyl)pyrimidine => 4-Amino-5-hydroxymethyl-2-methylpyrimidine diphosphate. Reaction R04509 (thiD), as in step 3 of module M00899.
8) 4-Amino-5-hydroxymethyl-2-methylpyrimidine diphosphate + 2-(2-Carboxy-4-methylthiazol-5-yl)ethyl phosphate => Thiamin monophosphate. 4-Amino-5-hydroxymethyl-2-methylpyrimidine diphosphate + 2-(2-Carboxy-4-methylthiazol-5-yl)ethyl phosphate <=> Thiamin monophosphate + Diphosphate + CO2 (R10712, EC 2.5.1.3). Catalysed by thiamine-phosphate pyrophosphorylase: thiE.
9) Thiamin monophosphate => Thiamin diphosphate. Reaction R00617. No gene is listed for this step.

[Further reactions]
* Thiamin monophosphate => Thiamine. Thiamin monophosphate + H2O <=> Thiamine + Orthophosphate (R02135, EC 3.1.3.1, 3.1.3.100). Catalysed by alkaline phosphatase: phoA (ShL2_00309); ribosome biogenesis GTPase / thiamine phosphate phosphatase: rsgA (ShL2_01626).
* Thiamin diphosphate => Thiamin monophosphate. Thiamin diphosphate + H2O <=> Thiamin monophosphate + Orthophosphate (R00615, EC 3.6.1.-). Catalysed by ribosome biogenesis GTPase / thiamine phosphate phosphatase: rsgA.
* Thiamin diphosphate => Thiamin triphosphate. Thiamin diphosphate + ADP <=> Thiamin triphosphate + AMP (R11319, EC 2.7.4.3). Catalysed by adenylate kinase: adk (ShL2_00722).
* Thiamine => 4-Amino-5-hydroxymethyl-2-methylpyrimidine + 5-(2-Hydroxyethyl)-4-methylthiazole. Thiamine + H2O <=> 4-Amino-5-hydroxymethyl-2-methylpyrimidine + 5-(2-Hydroxyethyl)-4-methylthiazole + H+ (R02133, EC 3.5.99.2). Catalysed by thiaminase (transcriptional activator TenA): tenA (ShL2_00831).
* N-Formyl-4-amino-5-aminomethyl-2-methylpyrimidine => 4-Amino-5-aminomethyl-2-methylpyrimidine. N-Formyl-4-amino-5-aminomethyl-2-methylpyrimidine + H2O <=> 4-Amino-5-aminomethyl-2-methylpyrimidine + Formate (R11313, EC 3.5.1.-). Catalysed by formylaminopyrimidine deformylase: argE_2 (ShL2_00484).
* 4-Amino-5-aminomethyl-2-methylpyrimidine => 4-Amino-5-hydroxymethyl-2-methylpyrimidine. 4-Amino-5-aminomethyl-2-methylpyrimidine + H2O <=> 4-Amino-5-hydroxymethyl-2-methylpyrimidine + Ammonia (R09993, EC 3.5.99.2). Catalysed by thiaminase (transcriptional activator TenA): tenA.
* [Enzyme]-cysteine + L-Cysteine => [Enzyme]-S-sulfanylcysteine. [Enzyme]-cysteine + L-Cysteine <=> [Enzyme]-S-sulfanylcysteine + L-Alanine (R07460, EC 2.8.1.7). Catalysed by cysteine desulfurase: ShL2_01094, nifS (ShL2_01179).

[Modules complete in this genome]
* Thiamine salvage pathway, HMP/HET => TMP (M00899)
